Fructose and mannose metabolism in Marinobacter adhaerens HP15
Subsystem of KBase model GCF_000166295.1, a genome-scale metabolic model of Marinobacter adhaerens HP15. It holds 5 reactions and 6 genes.
The model file names no subsystems; reactions are grouped by the subsystem or pathway that their identifiers have in BiGG, VMH, KEGG or MetaCyc, so a group may be only a fragment of its pathway.

reaction | equation | compartment | EC | gene rule | PMID
ATP:D-fructose-1-phosphate 6-phosphotransferase | ATP + D-fructose-1-phosphate ⇌ ADP + H+ + D-fructose-1,6-bisphosphate | cytosol | 2.7.1.56 | HP15_RS18415 | -
D-sorbitol-6-phosphate:NAD 2-oxidoreductase | NAD + Sorbitol 6-phosphate ⇌ NADH + H+ + D-fructose-6-phosphate | cytosol | 1.1.1.140 | HP15_RS13555 | -
D-Fructose 1-phosphate D-glyceraldehyde-3-phosphate-lyase | D-fructose-1-phosphate ⇌ Glycerone-phosphate + D-Glyceraldehyde | cytosol | 4.1.2.13 | HP15_RS14420 | -
D-Mannose 6-phosphate 1,6-phosphomutase | D-mannose-6-phosphate ⇌ D-Mannose1-phosphate | cytosol | 5.4.2.8 | HP15_RS01015 and HP15_RS16450 | -
GDP:D-mannose-1-phosphate guanylyltransferase | GDP + D-Mannose1-phosphate ⇌ Phosphate + GDP-mannose | cytosol | 2.7.7.22 | HP15_RS02230 | -